Phenylalanine, tyrosine and tryptophan biosynthesis in Methanohalophilus mahii (strain ATCC 35705 / DSM 5219 / SLP)
Subsystem of Path2Models BMID000000140339, a genome-scale metabolic model of Methanohalophilus mahii (strain ATCC 35705 / DSM 5219 / SLP). It holds 30 reactions and 43 genes.
The model assigns no subsystems; reactions are grouped by the KEGG pathway of their KEGG reaction, so a group may be only a fragment of its pathway. Arrows are two-way because the pipeline did not curate directions.

reaction | equation | compartment | EC | gene rule | PMID
MNXR32524_i: L-tyrosine:2-oxoglutarate aminotransferase | 2-oxoglutarate + L-tyrosine zwitterion ⇌ 3-(4-hydroxyphenyl)pyruvate + L-glutamate | intracellular | 2.6.1.1, 2.6.1.5, 2.6.1.57, 2.6.1.9 | MMAH_RS05605 or MMAH_RS09340 or hisC | -
MNXR4402_i: Prephenate:NAD+ oxidoreductase(decarboxylating) | prephenate + NAD(+) ⇌ NADH(2-) + CO(2) + 3-(4-hydroxyphenyl)pyruvate | intracellular | 1.3.1.12, 1.3.1.43, 1.3.1.52 | MMAH_RS01170 or MetaCyc_GHP5_238_MONOMER | -
MNXR4403_i: Prephenate:NADP+ oxidoreductase(decarboxylating) | CO(2) + 3-(4-hydroxyphenyl)pyruvate + NADPH ⇌ NADP(+) + prephenate | intracellular | 1.3.1.13, 1.3.1.43 | MMAH_RS01170 | -
MNXR55917_i: Shikimate:NADP+ 3-oxidoreductase | H(+) + NADPH + 3-Dehydroshikimate ⇌ NADP(+) + shikimate | intracellular | 1.1.1.25, 1.1.1.282 | aroE or MetaCyc_GHP5_239_MONOMER | -
MNXR4842_i: ATP:shikimate 3-phosphotransferase | H(+) + 3-phosphoshikimate + ADP ⇌ ATP + shikimate | intracellular | 2.7.1.71 | MMAH_RS04955 or MMAH_RS05150 or MetaCyc_GHP5_1020_MONOMER or MetaCyc_GHP5_1060_MONOMER | -
MNXR59365_i: Shikimate:pyrroloquinoline-quinone 3-oxidoreductase | 3-Dehydroshikimate + pyrroloquinoline quinol(3-) ⇌ pyrroloquinoline quinone + shikimate | intracellular | 1.1.5.8, 1.1.99.25 | aroE | -
MNXR56274_i: shikimate:NAD+ 3-oxidoreductase | H(+) + NADH(2-) + 3-Dehydroshikimate ⇌ shikimate + NAD(+) | intracellular | 1.1.1.-, 1.1.1.25, 1.1.1.282 | aroE | -
MNXR18224_i: R08569 | H2O + 2-amino-2,3,7-trideoxy-D-lyxo-hept-6-ulosonate + NAD(+) ⇌ H(+) + NADH(2-) + NH4(+) + (-)-3-dehydroquinate | intracellular | 1.4.1.-, 1.4.1.24 | MMAH_RS01185 or MetaCyc_GHP5_241_MONOMER | -
MNXR55233_i: 3-Dehydroquinate hydro-lyase | H2O + 3-Dehydroshikimate ⇌ (-)-3-dehydroquinate | intracellular | 4.2.1.10 | aroD or MetaCyc_GHP5_240_MONOMER | -
MNXR7121_i: L-phenylalanine:NAD+ oxidoreductase (deaminating) | H2O + NAD(+) + L-phenylalanine ⇌ H(+) + NADH(2-) + NH4(+) + keto-phenylpyruvate | intracellular | 1.4.1.20, 1.4.1.9 | hisC or MMAH_RS05605 or MMAH_RS09340 | -
MNXR729_i: chorismate pyruvate-lyase (amino-accepting; anthranilate-forming) | H(+) + anthranilate + H2O + pyruvate ⇌ NH4(+) + chorismate(2-) | intracellular | 4.1.3.27 | trpE or MMAH_RS07495 | -
MNXR1160_i: 5-O-(1-Carboxyvinyl)-3-phosphoshikimate phosphate-lyase (chorismate-forming) | chorismate(2-) + phosphate ⇌ 5-O-(1-carboxylatovinyl)-3-phosphonatoshikimate | intracellular | 4.2.3.5 | aroC or MetaCyc_GHP5_1430_MONOMER | -
MNXR4464_i: Phosphoenolpyruvate:3-phosphoshikimate 5-O-(1-carboxyvinyl)-transferase | 3-phosphoshikimate + phosphoenolpyruvate ⇌ 5-O-(1-carboxylatovinyl)-3-phosphonatoshikimate + phosphate | intracellular | 2.5.1.19 | aroA or MetaCyc_GHP5_595_MONOMER | -
MNXR32743_i: Chorismate pyruvate-lyase (amino-accepting) | H(+) + anthranilate + pyruvate + L-glutamate ⇌ chorismate(2-) + L-glutamine zwitterion | intracellular | 4.1.3.27 | trpE or MMAH_RS07495 or MetaCyc_GHP5_1550_MONOMER or MetaCyc_GHP5_1551_MONOMER | -
MNXR1159_i: Chorismate pyruvatemutase | chorismate(2-) ⇌ prephenate | intracellular | 5.4.99.5 | MMAH_RS05145 or MetaCyc_GHP5_1059_MONOMER | -
MNXR4404_i: prephenate hydro-lyase (decarboxylating; phenylpyruvate-forming) | H(+) + prephenate ⇌ CO(2) + H2O + keto-phenylpyruvate | intracellular | 1.3.1.12, 4.2.1.51, 4.2.1.91 | pheA or MetaCyc_GHP5_1003_MONOMER | -
MNXR3091_i: 1-(2-Carboxyphenylamino)-1-deoxy-D-ribulose-5-phosphate carboxy-lyase(cyclizing) | H(+) + 1-(2-carboxylatophenylamino)-1-deoxy-D-ribulose 5-phosphate(3-) ⇌ CO(2) + H2O + (1S,2R)-1-C-(indol-3-yl)glycerol 3-phosphate(2-) | intracellular | 4.1.1.48 | MMAH_RS06005 or MetaCyc_GHP5_1240_MONOMER | -
MNXR5139_i: L-serine hydro-lyase [adding 1-C-(indol-3-yl)glycerol 3-phosphate; L-tryptophan and glyceraldehyde-3-phosphate-forming] | H2O + D-glyceraldehyde 3-phosphate + L-tryptophan zwitterion ⇌ L-serine + (1S,2R)-1-C-(indol-3-yl)glycerol 3-phosphate(2-) | intracellular | 4.2.1.20 | MMAH_RS02845 or trpB or trpA or MetaCyc_GHP5_581_MONOMER or MetaCyc_GHP5_1241_MONOMER or MetaCyc_GHP5_1242_MONOMER | -
MNXR5141_i: (1S,2R)-1-C-(indol-3-yl)glycerol 3-phosphate D-glyceraldehyde-3-phosphate-lyase | indole + D-glyceraldehyde 3-phosphate ⇌ (1S,2R)-1-C-(indol-3-yl)glycerol 3-phosphate(2-) | intracellular | 4.1.2.8, 4.2.1.20 | trpA or MetaCyc_GHP5_581_MONOMER or MetaCyc_GHP5_1241_MONOMER or MetaCyc_GHP5_1242_MONOMER | -
MNXR5140_i: L-serine hydro-lyase (adding indole; L-tryptophan-forming) | H2O + L-tryptophan zwitterion ⇌ indole + L-serine | intracellular | 4.2.1.122, 4.2.1.20 | MMAH_RS02845 or trpB or trpA or MetaCyc_GHP5_581_MONOMER or MetaCyc_GHP5_1241_MONOMER or MetaCyc_GHP5_1242_MONOMER | -
MNXR8552_i: L-arogenate hydro-lyase (decarboxylating; L-phenylalanine-forming) | H(+) + L-arogenate(1-) ⇌ CO(2) + H2O + L-phenylalanine | intracellular | 4.2.1.51, 4.2.1.91 | pheA | -
MNXR32168_i: L-Phenylalanine:2-oxoglutarate aminotransferase | 2-oxoglutarate + L-phenylalanine ⇌ keto-phenylpyruvate + L-glutamate | intracellular | 2.6.1.1, 2.6.1.24, 2.6.1.42, 2.6.1.5, 2.6.1.57, 2.6.1.58, 2.6.1.60, 2.6.1.7, 2.6.1.9 | hisC or MMAH_RS05605 or MMAH_RS09340 or MetaCyc_GHP5_1159_MONOMER | -
MNXR10200_i: L-Phenylalanine:oxygen oxidoreductase (deaminating) | H2O + dioxygen + L-phenylalanine ⇌ NH4(+) + keto-phenylpyruvate + hydrogen peroxide | intracellular | 1.4.3.2 | hisC or MMAH_RS05605 or MMAH_RS09340 | -
MNXR14134_i: L-Tyrosine:oxygen oxidoreductase (deaminating) | H(+) + H2O + dioxygen + L-tyrosine zwitterion ⇌ H(+) + NH4(+) + 3-(4-hydroxyphenyl)pyruvate + hydrogen peroxide | intracellular | 1.4.3.2 | hisC or MMAH_RS05605 or MMAH_RS09340 | -
MNXR18726_i: L-tyrosine:pyruvate aminotransferase | pyruvate + L-tyrosine zwitterion ⇌ 3-(4-hydroxyphenyl)pyruvate + L-alanine zwitterion | intracellular | 2.6.1.58 | hisC or MMAH_RS05605 or MMAH_RS09340 | -
MNXR8072_i: L-phenylalanine:pyruvate aminotransferase | pyruvate + L-phenylalanine ⇌ keto-phenylpyruvate + L-alanine zwitterion | intracellular | 2.6.1.58 | hisC or MMAH_RS05605 or MMAH_RS09340 | -
MNXR55047_i: N-(5-Phospho-D-ribosyl)anthranilate:pyrophosphate phosphoribosyl-transferase | anthranilate + 5-phosphoribosyl diphosphate ⇌ diphosphate(3-) + N-(5-phosphonato-beta-D-ribosyl)anthranilate | intracellular | 2.4.2.18 | trpD or MetaCyc_GHP5_1548_MONOMER | -
MNXR4422_i: N-(5-Phospho-beta-D-ribosyl)anthranilate ketol-isomerase | N-(5-phosphonato-beta-D-ribosyl)anthranilate ⇌ 1-(2-carboxylatophenylamino)-1-deoxy-D-ribulose 5-phosphate(3-) | intracellular | 5.3.1.24 | MMAH_RS07485 or MetaCyc_GHP5_1549_MONOMER | -
MNXR18223_i: R08568 | 2-amino-2,3,7-trideoxy-D-lyxo-hept-6-ulosonate + 2,3-dioxopropyl phosphate ⇌ 1-deoxy-D-threo-hexo-2,5-diulose 6-phosphate + L-aspartate 4-semialdehyde | intracellular | 2.2.1.10 | MMAH_RS01190 or MMAH_RS03495 or MetaCyc_GHP5_242_MONOMER | -
MNXR20817_i: 2-oxopropanal:D-fructose 1,6-bisphosphate glycerone-phosphotransferase | methylglyoxal + D-fructofuranose 1,6-bisphosphate(4-) ⇌ 1-deoxy-D-threo-hexo-2,5-diulose 6-phosphate + D-glyceraldehyde 3-phosphate | intracellular | 2.2.1.11 | MetaCyc_GHP5_242_MONOMER | -

Genes: MMAH_RS02845, trpB, trpA, MetaCyc_GHP5_581_MONOMER, MetaCyc_GHP5_1241_MONOMER, MetaCyc_GHP5_1242_MONOMER, MMAH_RS05605, MMAH_RS09340, hisC, MetaCyc_GHP5_1159_MONOMER, aroC, MetaCyc_GHP5_1430_MONOMER, MMAH_RS06005, MetaCyc_GHP5_1240_MONOMER, MMAH_RS07485, MetaCyc_GHP5_1549_MONOMER, trpD, MetaCyc_GHP5_1548_MONOMER, trpE, MMAH_RS07495, MetaCyc_GHP5_1550_MONOMER, MetaCyc_GHP5_1551_MONOMER, MMAH_RS05145, MetaCyc_GHP5_1059_MONOMER, pheA, MetaCyc_GHP5_1003_MONOMER, MMAH_RS01170, MetaCyc_GHP5_238_MONOMER, aroA, MetaCyc_GHP5_595_MONOMER, MMAH_RS04955, MMAH_RS05150, MetaCyc_GHP5_1020_MONOMER, MetaCyc_GHP5_1060_MONOMER, aroE, MetaCyc_GHP5_239_MONOMER, aroD, MetaCyc_GHP5_240_MONOMER, MMAH_RS01185, MetaCyc_GHP5_241_MONOMER, MMAH_RS01190, MMAH_RS03495, MetaCyc_GHP5_242_MONOMER